AGORA2 Escherichia coli B088: NAD metabolism
Organism: Escherichia coli B088
19 reactions and 25 genes.

1. L-aspartate oxidase (ASPO1), EC 1.4.3.16
   L-aspartate + Water + O2 → Hydrogen peroxide + Ammonium + Oxaloacetate  (cytosol)
   Genes: WP_001094498.1 or ECCG_RS09585
   MetaNetX MNXR81763

2. L-aspartate oxidase (ASPO5), EC 1.4.3.16
   L-aspartate + Fumarate → proton + Iminoaspartate + Succinate  (cytosol)

3. quinolinate synthase (QULNS), EC 4.1.99.-
   Dihydroxyacetone phosphate + Iminoaspartate → 2 Water + hydrogenphosphate + quinolinate(2-)  (cytosol)
   Genes: 550672.3.987.peg
   MetaNetX MNXR84092

4. Nicotinate-Nucleotide Diphosphorylase (Carboxylating) (NNDPR), EC 2.4.2.19
   2 proton + 5-Phospho-alpha-D-ribose 1-diphosphate + quinolinate(2-) → Carbon dioxide + Nicotinate D-ribonucleotide + Diphosphate  (cytosol)
   Genes: 550672.3.4380.peg
   Rhea 12736; KEGG R03348; MetaNetX MNXR101980

5. Nicotinate-Nucleotide Adenylyltransferase (NNATr), EC 2.7.7.1, 2.7.7.18
   ATP + proton + Nicotinate D-ribonucleotide → Deamino-NAD+ + Diphosphate  (cytosol)
   Genes: 550672.3.213.peg
   Rhea 22863; KEGG R03005; MetaNetX MNXR101978

6. NAD synthase (nh3) (NADS1), EC 6.3.1.5, 6.3.5.1
   ATP + Deamino-NAD+ + Ammonium → AMP + proton + Nicotinamide adenine dinucleotide + Diphosphate  (cytosol)
   Genes: 550672.3.2589.peg
   Rhea 21191; KEGG R00189; MetaNetX MNXR101897

7. NAD Synthase (Glutamine-Hydrolysing) (NADS2), EC 6.3.5.1
   ATP + Deamino-NAD+ + L-glutamine + Water → AMP + L-glutamate + proton + Nicotinamide adenine dinucleotide + Diphosphate  (cytosol)
   Genes: WP_000970112.1
   Rhea 24387; KEGG R00257; MetaNetX MNXR97678

8. Nicotinate-nucleotide dimethylbenzimidazole phosphoribosyltransferase (NNDMBRT), EC 2.4.2.21
   5,6-Dimethylbenzimidazole + Nicotinate D-ribonucleotide → N1-(5-Phospho-alpha-D-ribosyl)-5,6-dimethylbenzimidazole + proton + Nicotinate  (cytosol)
   Genes: WP_001193809.1 or ECCG_RS12360
   MetaNetX MNXR3837

9. NAPRTase (NAPRT), EC 2.4.2.11
   proton + Nicotinate + 5-Phospho-alpha-D-ribose 1-diphosphate → Nicotinate D-ribonucleotide + Diphosphate  (cytosol)
   Genes: ECCG_RS17875 or WP_001297200.1
   MetaNetX MNXR101910

10. Nicotinate D-Ribonucleotide Phosphohydrolase (NT5C), EC 3.1.3.-, 3.1.3.5
   Water + Nicotinate D-ribonucleotide → Nicotinate D-ribonucleoside + hydrogenphosphate  (cytosol)
   Genes: ECCG_RS21120
   Rhea 30938; KEGG R03346; MetaNetX MNXR102027

11. nucleotide phosphatase (NP1_r), EC 2.4.2.1
   proton + Nicotinate + alpha-D-Ribose 1-phosphate ⇌ Nicotinate D-ribonucleoside + hydrogenphosphate  (cytosol)
   Genes: ECCG_RS01095 or WP_000224877.1
   MetaNetX MNXR3856

12. L-aspartate oxidase (ASPO6), EC 1.4.3.16
   L-aspartate + O2 → Hydrogen peroxide + proton + Iminoaspartate  (cytosol)
   Genes: 550672.3.2309.peg
   MetaNetX MNXR81767

13. NAD Kinase (NADK), EC 2.7.1.23
   ATP + Nicotinamide adenine dinucleotide → ADP + proton + Nicotinamide adenine dinucleotide phosphate  (cytosol)
   Genes: ECCG_RS09410
   Rhea 18632; KEGG R00104; MetaNetX MNXR101882

14. NAD kinase (dTTP) (NADK2), EC 2.7.1.23
   dTTP + Nicotinamide adenine dinucleotide → dTDP + proton + Nicotinamide adenine dinucleotide phosphate  (cytosol)
   Genes: ECCG_RS09410
   MetaNetX MNXR94325

15. nicotinamide-nucleotide adenylyltransferase (NMNAT), EC 2.7.7.1, 2.7.7.18
   ATP + proton + NMN → Nicotinamide adenine dinucleotide + Diphosphate  (cytosol)
   Genes: ECCG_RS01065 or ECCG_RS20140
   Rhea 21363; KEGG R00137; MetaNetX MNXR95841

16. NMN phosphatase (NMNPH), EC 3.1.3.2
   ADP + proton + NMN → ATP + N-Ribosylnicotinamide  (cytosol)
   Genes: ECCG_RS01065 or ECCG_RS00905
   MetaNetX MNXR4644

17. Purine-Nucleoside Phosphorylase (PNP), EC 2.4.2.-, 2.4.2.1
   hydrogenphosphate + N-Ribosylnicotinamide ⇌ proton + Nicotinamide + alpha-D-Ribose 1-phosphate  (cytosol)
   Genes: ECCG_RS01095 or WP_000224877.1
   KEGG R02294; MetaNetX MNXR103048

18. nicotinamidase (NNAM), EC 3.5.1.19
   Water + Nicotinamide → Nicotinate + Ammonium  (cytosol)
   Genes: ECCG_RS13490
   MetaNetX MNXR83458

19. NAD(P) transhydrogenase (B-specific) (THD1), EC 1.6.1.1
   Nicotinamide adenine dinucleotide + Nicotinamide adenine dinucleotide phosphate - reduced ⇌ Nicotinamide adenine dinucleotide - reduced + Nicotinamide adenine dinucleotide phosphate  (cytosol)
   Genes: (WP_001120810.1 or ECCG_RS02930) or ECCG_RS14295 or (ECCG_RS14300 or WP_000014036.1)
   MetaNetX MNXR3771

Genes: WP_001094498.1, ECCG_RS09585, 550672.3.2309.peg, ECCG_RS09410, 550672.3.2589.peg, WP_000970112.1, ECCG_RS17875, WP_001297200.1, ECCG_RS01065, ECCG_RS20140, ECCG_RS00905, ECCG_RS13490, 550672.3.213.peg, WP_001193809.1, ECCG_RS12360, 550672.3.4380.peg, ECCG_RS01095, WP_000224877.1, ECCG_RS21120, 550672.3.987.peg, WP_001120810.1, ECCG_RS02930, ECCG_RS14295, ECCG_RS14300, WP_000014036.1